One subsystem of BiGGr 562_64246, a genome-scale metabolic model of Escherichia coli (genome 562.64246): 8 reactions and 12 genes.
The model file names no subsystems; reactions are grouped by the subsystem or pathway that their identifiers have in BiGG, VMH, KEGG or MetaCyc, so a group may be only a fragment of its pathway.

reaction | equation | compartment | EC | gene rule | PMID
alanine racemase | L-alanine <-> D-alanine | cytosol | 5.1.1.1 | GGCOJIHN_00089 or GGCOJIHN_03187 | -
L-alanine transaminase | 2-oxoglutarate(2-) + L-alanine <-> L-glutamate(1-) + pyruvate | cytosol | 2.6.1.2 | GGCOJIHN_05183 or GGCOJIHN_05017 | -
aspartate transaminase | 2-oxoglutarate(2-) + L-aspartate(1-) <-> L-glutamate(1-) + oxaloacetate(2-) | cytosol | 2.6.1.1 | GGCOJIHN_01659 or GGCOJIHN_03186 | -
L-asparaginase | L-asparagine + H2O -> L-aspartate(1-) + ammonium | periplasm | 3.5.1.1, 3.5.1.38, 3.5.5.4 | GGCOJIHN_04336 | -
L-aspartase | L-aspartate(1-) -> fumarate(2-) + ammonium | cytosol | 4.3.1.1 | GGCOJIHN_03050 | -
L-asparaginase | L-asparagine + H2O -> L-aspartate(1-) + ammonium | cytosol | 3.5.1.1, 3.5.1.38, 3.5.5.4 | GGCOJIHN_00830 or GGCOJIHN_01761 | -
asparagine synthetase | L-aspartate(1-) + ATP(4-) + ammonium -> adenosine 5'-monophosphate(2-) + L-asparagine + hydron + diphosphate(3-) | cytosol | 6.3.1.1, 6.3.5.4 | GGCOJIHN_03524 or GGCOJIHN_01995 | -
asparagine synthase (glutamine-hydrolysing) | L-aspartate(1-) + ATP(4-) + L-glutamine + H2O -> adenosine 5'-monophosphate(2-) + L-asparagine + L-glutamate(1-) + hydron + diphosphate(3-) | cytosol | 6.3.5.4 | GGCOJIHN_01995 | -

Genes: GGCOJIHN_00089, GGCOJIHN_03187, GGCOJIHN_05183, GGCOJIHN_05017, GGCOJIHN_01659, GGCOJIHN_03186, GGCOJIHN_03050, GGCOJIHN_00830, GGCOJIHN_01761, GGCOJIHN_03524, GGCOJIHN_01995, GGCOJIHN_04336

Subsystem: Alanine and Aspartate Metabolism